Valine, leucine and isoleucine degradation in Rhodopseudomonas palustris (strain BisB5)
Subsystem of Path2Models BMID000000140332, a genome-scale metabolic model of Rhodopseudomonas palustris (strain BisB5). It holds 30 reactions and 67 genes.
The model assigns no subsystems; reactions are grouped by the KEGG pathway of their KEGG reaction, so a group may be only a fragment of its pathway. Arrows are two-way because the pipeline did not curate directions.

reaction | equation | compartment | EC | gene rule | PMID
succinyl-CoA:acetoacetate CoA-transferase | acetoacetate + succinyl-CoA(5-) <=> acetoacetyl-CoA(4-) + succinate(2-) | intracellular | 2.8.3.5 | RPD_1434 or RPD_1435 | -
Acetyl-CoA:acetyl-CoA C-acetyltransferase | CoA + acetoacetyl-CoA(4-) <=> 2 acetyl-CoA(4-) | intracellular | 2.3.1.16, 2.3.1.9 | RPD_0306 or RPD_0805 or RPD_1858 or RPD_3105 or RPD_3115 or RPD_3306 or RPD_3318 or RPD_3611 or RPD_3991 | -
(S)-3-hydroxy-3-methylglutaryl-CoA acetoacetate-lyase (acetyl-CoA-forming) | acetoacetate + acetyl-CoA(4-) <=> (3S)-3-hydroxy-3-methylglutaryl-CoA(5-) | intracellular | 4.1.3.4 | RPD_2536 | -
acetyl-CoA:propanoyl-CoA 2-C-acetyltransferase | CoA + 2-methylacetoacetyl-CoA(4-) <=> acetyl-CoA(4-) + propionyl-CoA(4-) | intracellular | 2.3.1.16, 2.3.1.9 | RPD_3551 | -
Propanoyl-CoA:carbon-dioxide ligase (ADP-forming) | H(+) + (S)-methylmalonyl-CoA(5-) + ADP + phosphate <=> ATP + bicarbonate + propionyl-CoA(4-) | intracellular | 6.4.1.3 | RPD_3093 or RPD_3122 | -
3-Methylcrotonoyl-CoA:carbon-dioxide ligase (ADP-forming) | H(+) + ADP + phosphate + 3-methylglutaconyl-CoA <=> ATP + 3-methylbut-2-enoyl-CoA + bicarbonate | intracellular | 6.4.1.4 | RPD_2534 or RPD_2535 | -
3-Hydroxyisopentyl-CoA hydro-lyase | H2O + 3-methylbut-2-enoyl-CoA <=> 3-hydroxyisovaleryl-CoA | intracellular | 4.2.1.17 | RPD_0151 or RPD_0354 or RPD_0807 or RPD_1545 or RPD_1908 or RPD_3300 or RPD_4005 | -
3-methylbutanoyl-CoA:(acceptor) 2,3-oxidoreductase | H(+) + isovaleryl-CoA + FAD <=> H(+) + FADH2 + 3-methylbut-2-enoyl-CoA | intracellular | 1.3.8.4, 1.3.8.7, 1.3.99.10, 1.3.99.3 | RPD_0356 or RPD_3693 or RPD_0270 or RPD_0612 or RPD_0767 or RPD_0804 or RPD_1095 or RPD_1248 or RPD_2198 or RPD_3810 or RPD_4007 | -
(S)-Methylmalonate semialdehyde:NAD+ oxidoreductase (CoA-propanoylating) | CoA + NAD(+) + (S)-methylmalonate semialdehyde <=> NADH(2-) + CO(2) + propionyl-CoA(4-) | intracellular | 1.2.1.27 | RPD_3302 | -
R07603 | 2 H(+) + (S)-3-methyl-2-oxovalerate + Thiamine diphosphate <=> CO(2) + 2-Methyl-1-hydroxybutyl-TPP | intracellular | 1.2.4.4 | RPD_0550 or RPD_2807 | -
R07604 | H(+) + [Dihydrolipoyllysine-residue (2-methylpropanoyl)transferase] S-(2-methylbutanoyl)dihydrolipoyllysine + Thiamine diphosphate <=> 2-Methyl-1-hydroxybutyl-TPP + Enzyme N6-(lipoyl)lysine | intracellular | 1.2.4.4 | RPD_0550 or RPD_2807 | -
enzyme N6-(dihydrolipoyl)lysine:NAD+ oxidoreductase | H(+) + NADH(2-) + Enzyme N6-(lipoyl)lysine <=> dihydrolipoylprotein + NAD(+) | intracellular | 1.8.1.4 | RPD_0550 or RPD_2807 or RPD_0544 or RPD_0545 or RPD_1531 or RPD_1532 or RPD_4009 or RPD_4010 or RPD_4011 or RPD_2214 or RPD_2809 or RPD_2811 or RPD_2812 or RPD_1510 or RPD_1511 or RPD_1512 or RPD_1514 | -
(S)-2-methylbutanoyl-CoA:enzyme N6-(dihydrolipoyl)lysine S-(2-methylbutanoyl)transferase | dihydrolipoylprotein + 2-methylbutanoyl-CoA <=> CoA + [Dihydrolipoyllysine-residue (2-methylpropanoyl)transferase] S-(2-methylbutanoyl)dihydrolipoyllysine | intracellular | 2.3.1.168 | RPD_0550 or RPD_2807 | -
3-Hydroxy-2-methylpropanoate:NAD+ oxidoreductase | 3-hydroxy-2-isobutyrate + NAD(+) <=> H(+) + NADH(2-) + (S)-methylmalonate semialdehyde | intracellular | 1.1.1.31, 1.1.1.35 | RPD_0807 or RPD_1854 or RPD_2047 or RPD_3299 or MetaCyc_GHDC_3355_MONOMER or MetaCyc_GHDC_1882_MONOMER or MetaCyc_GHDC_2075_MONOMER | -
(S)-Methylmalonate semialdehyde:NAD+ oxidoreductase | H2O + NAD(+) + (S)-methylmalonate semialdehyde <=> 2 H(+) + NADH(2-) + methylmalonate(2-) | intracellular | 1.2.1.3 | RPD_2215 | -
(2S,3S)-3-hydroxy-2-methylbutanoyl-CoA:NAD+ oxidoreductase | H(+) + NADH(2-) + 2-methylacetoacetyl-CoA(4-) <=> (2S,3S)-3-hydroxy-2-methylbutanoyl-CoA(4-) + NAD(+) | intracellular | 1.1.1.178, 1.1.1.35 | RPD_0807 | -
(2S,3S)-3-Hydroxy-2-methylbutanoyl-CoA hydro-liase | H2O + 2-methylbut-2-enoyl-CoA <=> (2S,3S)-3-hydroxy-2-methylbutanoyl-CoA(4-) | intracellular | 4.2.1.17 | RPD_0151 or RPD_0354 or RPD_0807 or RPD_1545 or RPD_1908 or RPD_3300 or RPD_4005 | -
L-leucine:NAD+ oxidoreductase (deaminating) | H(+) + NADH(2-) + NH4(+) + 4-methyl-2-oxopentanoate <=> L-leucine zwitterion + H2O + NAD(+) | intracellular | 1.4.1.9 | RPD_1102 or RPD_3886 | -
L-Leucine:2-oxoglutarate aminotransferase | 4-methyl-2-oxopentanoate + L-glutamate <=> L-leucine zwitterion + 2-oxoglutarate | intracellular | 2.6.1.42, 2.6.1.6, 2.6.1.67 | RPD_1102 or RPD_3886 or MetaCyc_GHDC_3948_MONOMER | -
L-Valine:2-oxoglutarate aminotransferase | 3-methyl-2-oxobutanoate + L-glutamate <=> L-valine zwitterion + 2-oxoglutarate | intracellular | 2.6.1.42, 2.6.1.6 | RPD_1102 or RPD_3886 or MetaCyc_GHDC_3948_MONOMER | -
L-Isoleucine:2-oxoglutarate aminotransferase | 2-oxoglutarate + L-isoleucine zwitterion <=> (S)-3-methyl-2-oxovalerate + L-glutamate | intracellular | 2.6.1.42, 2.6.1.67 | RPD_1102 or RPD_3886 or MetaCyc_GHDC_3948_MONOMER | -
L-Isoleucine:oxygen oxidoreductase (deaminating) | H2O + L-isoleucine zwitterion + dioxygen <=> NH4(+) + hydrogen peroxide + (S)-3-methyl-2-oxovalerate | intracellular | 1.4.3.2 | RPD_1102 or RPD_3886 | -
L-Valine:NAD+ oxidoreductase(deaminating) | H(+) + NADH(2-) + NH4(+) + 3-methyl-2-oxobutanoate <=> L-valine zwitterion + H2O + NAD(+) | intracellular | 1.4.1.23, 1.4.1.9 | RPD_1102 or RPD_3886 | -
L-3-amino-isobutanoate:2-oxoglutarate aminotransferase | 2-oxoglutarate + (S)-3-aminoisobutyric acid zwitterion <=> L-glutamate + (S)-methylmalonate semialdehyde | intracellular | 2.6.1.22 | - | -
L-Alanine:3-oxopropanoate aminotransferase | L-alanine zwitterion + (S)-methylmalonate semialdehyde <=> (S)-3-aminoisobutyric acid zwitterion + pyruvate | intracellular | 2.6.1.18 | RPD_1288 | -
(R)-Methylmalonyl-CoA CoA-carbonylmutase | succinyl-CoA(5-) <=> (R)-methylmalonyl-CoA(5-) | intracellular | 5.4.99.2 | RPD_1927 or RPD_1929 | -
Methylmalonyl-CoA epimerase | (R)-methylmalonyl-CoA(5-) <=> (S)-methylmalonyl-CoA(5-) | intracellular | 5.1.99.1 | RPD_2869 | -
(S)-3-Hydroxyisobutyryl-CoA hydro-lyase | H2O + methacrylyl-CoA <=> (S)-3-hydroxyisobutyryl-CoA | intracellular | 4.2.1.17 | RPD_0151 or RPD_0354 or RPD_0807 or RPD_1545 or RPD_1908 or RPD_3300 or RPD_4005 | -
2-methylpropanoyl-CoA:(acceptor) 2,3-oxidoreductase | AH2 + methacrylyl-CoA <=> isobutyryl-CoA + an oxidized electron acceptor | intracellular | 1.3.8.1, 1.3.8.7, 1.3.99.-, 1.3.99.12 | RPD_0270 or RPD_0612 or RPD_0767 or RPD_0804 or RPD_1095 or RPD_1248 or RPD_2198 or RPD_3810 or RPD_4007 | -
(S)-2-methylbutanoyl-CoA:acceptor 2,3-oxidoreductase | AH2 + 2-methylbut-2-enoyl-CoA <=> 2-methylbutanoyl-CoA + an oxidized electron acceptor | intracellular | 1.3.8.1, 1.3.8.7, 1.3.99.12, 1.3.99.2, 1.3.99.3 | RPD_0270 or RPD_0612 or RPD_0767 or RPD_0804 or RPD_1095 or RPD_1248 or RPD_2198 or RPD_3810 or RPD_4007 | -